Propanoate metabolism in Streptococcus pneumoniae SPN7465
Subsystem of AGORA2 Streptococcus pneumoniae SPN7465, a genome-scale metabolic model of Streptococcus pneumoniae SPN7465, version 2.01. It holds 3 reactions and 4 genes.

1. 2-Oxobutanoate formate lyase, EC 2.3.1.54
   2-Oxobutanoate + CoA -> Formate + Propanoyl-CoA  (cytosol)
   Genes: SPN7465_RS04825 or SPN7465_RS05700

2. Phosphate acetyltransferase, EC 2.3.1.8
   phosphate + Propanoyl-CoA -> CoA + Propanoyl phosphate  (cytosol)
   Genes: SPN7465_RS03155

3. Propionate kinase, EC 2.7.2.1
   ADP + Propanoyl phosphate <-> ATP + Propionate  (cytosol)
   Genes: SPN7465_RS09225

Genes: SPN7465_RS04825, SPN7465_RS05700, SPN7465_RS09225, SPN7465_RS03155